One subsystem of Lactobacillus plantarum strain E2C5 (Tjmoutinho/Lactobacillus), a genome-scale metabolic model of Lactiplantibacillus plantarum: 4 reactions and 6 genes.
The model file names no subsystems; reactions are grouped by the subsystem or pathway that their identifiers have in BiGG, VMH, KEGG or MetaCyc, so a group may be only a fragment of its pathway.

reaction | equation | compartment | EC | gene rule | PMID
Palmitoyl-CoA:retinol O-acyltransferase | Palmitoyl-CoA + Retinol ⇌ CoA + Retinol palmitate | cytosol | 2.3.1.76 | 1590_._194_._peg_._609 | -
Acyl-CoA:retinol O-acyltransferase | Retinol + Acyl-CoA ⇌ CoA + H+ + Retinyl ester | cytosol | 2.3.1.76 | 1590_._194_._peg_._609 | -
Retinol:NAD+ oxidoreductase | NAD + Retinol ⇌ NADH + H+ + Retinal | cytosol | 1.1.1.1, 1.1.1.105 | 1590_._194_._peg_._103 or 1590_._194_._peg_._1154 or 1590_._194_._peg_._2013 or 1590_._194_._peg_._2157 or 1590_._194_._peg_._421 | -
Palmitoyl-CoA:retinol O-acyltransferase | Palmitoyl-CoA + 11-cis-Retinol ⇌ CoA + 11-cis-Retinyl palmitate | cytosol | 2.3.1.76 | 1590_._194_._peg_._609 | -

Genes: 1590_._194_._peg_._609, 1590_._194_._peg_._103, 1590_._194_._peg_._1154, 1590_._194_._peg_._2013, 1590_._194_._peg_._2157, 1590_._194_._peg_._421

Subsystem: Retinol metabolism